One subsystem of AGORA2 Campylobacter jejuni subsp jejuni 1336, a genome-scale metabolic model of Campylobacter jejuni subsp jejuni 1336, version 2.01: 11 reactions and 15 genes.

1. adenylsuccinate lyase, EC 4.3.2.2
   N6-(1,2-Dicarboxyethyl)-AMP ⇌ AMP + Fumarate  (cytosol)
   Genes: (C1336_RS07890 or WP_002862063.1 or WP_002860868.1 or C1336_RS01260 or WP_002861764.1) or (C1336_RS01260 or WP_002861764.1 or WP_002860868.1 or C1336_RS07890 or WP_002862063.1)
   Rhea 16856; KEGG R01083; MetaNetX MNXR95493

2. adenylosuccinate lyase, EC 4.3.2.2
   (S)-2-[5-Amino-1-(5-phospho-D-ribosyl)imidazole-4-carboxamido]succinate ⇌ 5-Amino-1-(5-Phospho-D-ribosyl)imidazole-4-carboxamide + Fumarate  (cytosol)
   Genes: (WP_002860868.1 or C1336_RS01260 or WP_002861764.1 or C1336_RS07890 or WP_002862063.1) or (C1336_RS07890 or WP_002862063.1 or C1336_RS01260 or WP_002861764.1 or WP_002860868.1)
   MetaNetX MNXR95494

3. Phosphoribosylaminoimidazolecarboxamide Formyltransferase, EC 2.1.2.3
   10-Formyltetrahydrofolate + 5-Amino-1-(5-Phospho-D-ribosyl)imidazole-4-carboxamide ⇌ 5-Formamido-1-(5-phospho-D-ribosyl)imidazole-4-carboxamide + 5,6,7,8-Tetrahydrofolate  (cytosol)
   Genes: 683082.3.593_12.peg
   Rhea 22195; KEGG R04560; MetaNetX MNXR95639

4. IMP Cyclohydrolase, EC 2.1.2.3, 3.5.4.10
   H2O + IMP ⇌ 5-Formamido-1-(5-phospho-D-ribosyl)imidazole-4-carboxamide  (cytosol)
   Genes: 683082.3.593_12.peg
   Rhea 18448; KEGG R01127; MetaNetX MNXR100783

5. Glutamine Phosphoribosyldiphosphate Amidotransferase, EC 2.4.2.14
   L-glutamine + H2O + 5-Phospho-alpha-D-ribose 1-diphosphate → L-glutamate + Diphosphate + 5-Phospho-beta-D-ribosylamine  (cytosol)
   Genes: 683082.3.1388.peg
   Rhea 14908; KEGG R01072; MetaNetX MNXR100287

6. phosphoribosylglycinamide synthetase, EC 6.3.4.13
   ATP + Glycine + 5-Phospho-beta-D-ribosylamine → ADP + N1-(5-Phospho-D-ribosyl)glycinamide + H+ + phosphate  (cytosol)
   Genes: 683082.3.891.peg
   MetaNetX MNXR69784

7. phosphoribosylglycinamide formyltransferase, irreversible, EC 2.1.2.2
   10-Formyltetrahydrofolate + N1-(5-Phospho-D-ribosyl)glycinamide → N2-Formyl-N1-(5-phospho-D-ribosyl)glycinamide + H+ + 5,6,7,8-Tetrahydrofolate  (cytosol)
   Genes: 683082.3.1379_3.peg
   MetaNetX MNXR2551

8. Phosphoribosylformylglycinamidine Synthase, EC 6.3.5.3
   ATP + N2-Formyl-N1-(5-phospho-D-ribosyl)glycinamide + L-glutamine + H2O → ADP + 2-(Formamido)-N1-(5-phospho-D-ribosyl)acetamidine + L-glutamate + H+ + phosphate  (cytosol)
   Genes: 683082.3.1694_7.peg or 683082.3.1695_6.peg or 683082.3.595_5.peg
   MetaNetX MNXR103165

9. phosphoribosylaminoimidazole synthase, EC 6.3.3.1
   ATP + 2-(Formamido)-N1-(5-phospho-D-ribosyl)acetamidine → ADP + 5-amino-1-(5-phospho-D-ribosyl)imidazole + 2 H+ + phosphate  (cytosol)
   Genes: 683082.3.1171_8.peg
   MetaNetX MNXR103157

10. Phosphoribosylaminoimidazole carboxylase, EC 4.1.1.21
   5-amino-1-(5-phospho-D-ribosyl)imidazole + ATP + Bicarbonate → 5-amino-1-(5-phospho-D-ribosyl)imidazole-4-carboxylate + ADP + H+ + phosphate  (cytosol)
   Genes: 683082.3.147_22.peg
   MetaNetX MNXR79878

11. phosphoribosylaminoimidazolesuccinocarboxamide synthase, EC 6.3.2.6
   5-amino-1-(5-phospho-D-ribosyl)imidazole-4-carboxylate + L-aspartate + ATP → (S)-2-[5-Amino-1-(5-phospho-D-ribosyl)imidazole-4-carboxamido]succinate + ADP + H+ + phosphate  (cytosol)
   Genes: 683082.3.1693_10.peg
   MetaNetX MNXR103158

Subsystem: Purine synthesis